One subsystem of ecModel_batch (SysBioChalmers/EnzymeConstrained_humanModels), a genome-scale metabolic model of Homo sapiens: 320 reactions and 60 genes (part 2 of 2).

- 1.0522e-06 prot_P15531 [extracellular] + pmet_HMR_4006_REV [cytosol] => ADP [cytosol] + UTP [cytosol]. (reversible) (No6), encoded by NME1.
- 1.0522e-06 prot_P22392 [extracellular] + pmet_HMR_4006_REV [cytosol] => ADP [cytosol] + UTP [cytosol]. (reversible) (No7), encoded by NME2.
- 2-deoxy-D-ribose-1-phosphate + H2O => deoxyribose + Pi in the cytosol. HMR_8072, no gene assigned.
- ADP + CTP => pmet_HMR_4030 in the mitochondria. (arm), encoded by NME1-NME2 or NME3 or NME4 or NME5 or NME7 or NME6 or NME1 or NME2.
- 1.213e-06 prot_Q13232 [extracellular] + pmet_HMR_4030 [mitochondria] => ATP [mitochondria] + CDP [mitochondria]. (No1), encoded by NME3.
- ATP + CDP => pmet_HMR_4030_REV in the mitochondria. (reversible) (arm), encoded by NME1-NME2 or NME3 or NME4 or NME5 or NME7 or NME6 or NME1 or NME2.
- 1.0522e-06 prot_Q13232 [extracellular] + pmet_HMR_4030_REV [mitochondria] => ADP [mitochondria] + CTP [mitochondria]. (reversible) (No1), encoded by NME3.
- 1.0522e-06 prot_O00746 [extracellular] + pmet_HMR_4030_REV [mitochondria] => ADP [mitochondria] + CTP [mitochondria]. (reversible) (No2), encoded by NME4.
- 1.0522e-06 prot_P56597 [extracellular] + pmet_HMR_4030_REV [mitochondria] => ADP [mitochondria] + CTP [mitochondria]. (reversible) (No3), encoded by NME5.
- 1.0522e-06 prot_Q9Y5B8 [extracellular] + pmet_HMR_4030_REV [mitochondria] => ADP [mitochondria] + CTP [mitochondria]. (reversible) (No4), encoded by NME7.
- 1.0522e-06 prot_O75414 [extracellular] + pmet_HMR_4030_REV [mitochondria] => ADP [mitochondria] + CTP [mitochondria]. (reversible) (No5), encoded by NME6.
- 1.0522e-06 prot_P15531 [extracellular] + pmet_HMR_4030_REV [mitochondria] => ADP [mitochondria] + CTP [mitochondria]. (reversible) (No6), encoded by NME1.
- 1.0522e-06 prot_P22392 [extracellular] + pmet_HMR_4030_REV [mitochondria] => ADP [mitochondria] + CTP [mitochondria]. (reversible) (No7), encoded by NME2.
- 1.213e-06 prot_O00746 [extracellular] + pmet_HMR_4030 [mitochondria] => ATP [mitochondria] + CDP [mitochondria]. (No2), encoded by NME4.
- 1.213e-06 prot_P56597 [extracellular] + pmet_HMR_4030 [mitochondria] => ATP [mitochondria] + CDP [mitochondria]. (No3), encoded by NME5.
- 1.213e-06 prot_Q9Y5B8 [extracellular] + pmet_HMR_4030 [mitochondria] => ATP [mitochondria] + CDP [mitochondria]. (No4), encoded by NME7.
- 1.213e-06 prot_O75414 [extracellular] + pmet_HMR_4030 [mitochondria] => ATP [mitochondria] + CDP [mitochondria]. (No5), encoded by NME6.
- 1.213e-06 prot_P15531 [extracellular] + pmet_HMR_4030 [mitochondria] => ATP [mitochondria] + CDP [mitochondria]. (No6), encoded by NME1.
- 1.213e-06 prot_P22392 [extracellular] + pmet_HMR_4030 [mitochondria] => ATP [mitochondria] + CDP [mitochondria]. (No7), encoded by NME2.
- ADP + dCTP => pmet_HMR_4670 in the cytosol. (arm), encoded by NME1-NME2 or NME3 or NME4 or NME5 or NME7 or NME6 or NME1 or NME2.
- 1.9841e-07 prot_Q13232 [extracellular] + pmet_HMR_4670 [cytosol] => ATP [cytosol] + dCDP [cytosol]. (No1), encoded by NME3.
- ADP [cytosol] + dCDP [cytosol] + 1.4775e-06 prot_P30085 [extracellular] => ATP [cytosol] + dCMP [cytosol]. (No1), encoded by CMPK1.
- dCMP + H2O => pmet_HMR_4510 in the cytosol. (arm), encoded by NT5C2 or NT5C3A or NT5C or NT5E or NT5C3B or RBAK or NT5M.
- 9.6117e-07 prot_P49902 [extracellular] + pmet_HMR_4510 [cytosol] => deoxycytidine [cytosol] + Pi [cytosol]. (No1), encoded by NT5C2.
- ATP [cytosol] + deoxycytidine [cytosol] + 0.00069444 prot_P27707 [extracellular] => ADP [cytosol] + dCMP [cytosol] + H+ [cytosol]. (No1), encoded by DCK.
- ATP [cytosol] + dCMP [cytosol] + 3.8052e-06 prot_P30085 [extracellular] => ADP [cytosol] + dCDP [cytosol]. (reversible) (No1), encoded by CMPK1.
- ATP + dCDP => pmet_HMR_4670_REV in the cytosol. (reversible) (arm), encoded by NME1-NME2 or NME3 or NME4 or NME5 or NME7 or NME6 or NME1 or NME2.
- 1.0522e-06 prot_Q13232 [extracellular] + pmet_HMR_4670_REV [cytosol] => ADP [cytosol] + dCTP [cytosol]. (reversible) (No1), encoded by NME3.
- 1.0522e-06 prot_O00746 [extracellular] + pmet_HMR_4670_REV [cytosol] => ADP [cytosol] + dCTP [cytosol]. (reversible) (No2), encoded by NME4.
- 1.0522e-06 prot_P56597 [extracellular] + pmet_HMR_4670_REV [cytosol] => ADP [cytosol] + dCTP [cytosol]. (reversible) (No3), encoded by NME5.
- 1.0522e-06 prot_Q9Y5B8 [extracellular] + pmet_HMR_4670_REV [cytosol] => ADP [cytosol] + dCTP [cytosol]. (reversible) (No4), encoded by NME7.
- 1.0522e-06 prot_O75414 [extracellular] + pmet_HMR_4670_REV [cytosol] => ADP [cytosol] + dCTP [cytosol]. (reversible) (No5), encoded by NME6.
- 1.0522e-06 prot_P15531 [extracellular] + pmet_HMR_4670_REV [cytosol] => ADP [cytosol] + dCTP [cytosol]. (reversible) (No6), encoded by NME1.
- 1.0522e-06 prot_P22392 [extracellular] + pmet_HMR_4670_REV [cytosol] => ADP [cytosol] + dCTP [cytosol]. (reversible) (No7), encoded by NME2.
- 9.6117e-07 prot_Q9H0P0 [extracellular] + pmet_HMR_4510 [cytosol] => deoxycytidine [cytosol] + Pi [cytosol]. (No2), encoded by NT5C3A.
- 2.8607e-07 prot_Q8TCD5 [extracellular] + pmet_HMR_4510 [cytosol] => deoxycytidine [cytosol] + Pi [cytosol]. (No3), encoded by NT5C.
- 9.6117e-07 prot_P21589 [extracellular] + pmet_HMR_4510 [cytosol] => deoxycytidine [cytosol] + Pi [cytosol]. (No4), encoded by NT5E.
- 9.6117e-07 prot_Q969T7 [extracellular] + pmet_HMR_4510 [cytosol] => deoxycytidine [cytosol] + Pi [cytosol]. (No5), encoded by NT5C3B.
- 2.8607e-07 prot_Q9NYW8 [extracellular] + pmet_HMR_4510 [cytosol] => deoxycytidine [cytosol] + Pi [cytosol]. (No6), encoded by RBAK.
- 2.8607e-07 prot_Q9NPB1 [extracellular] + pmet_HMR_4510 [cytosol] => deoxycytidine [cytosol] + Pi [cytosol]. (No7), encoded by NT5M.
- 1.9841e-07 prot_O00746 [extracellular] + pmet_HMR_4670 [cytosol] => ATP [cytosol] + dCDP [cytosol]. (No2), encoded by NME4.
- 1.9841e-07 prot_P56597 [extracellular] + pmet_HMR_4670 [cytosol] => ATP [cytosol] + dCDP [cytosol]. (No3), encoded by NME5.
- 1.9841e-07 prot_Q9Y5B8 [extracellular] + pmet_HMR_4670 [cytosol] => ATP [cytosol] + dCDP [cytosol]. (No4), encoded by NME7.
- 1.9841e-07 prot_O75414 [extracellular] + pmet_HMR_4670 [cytosol] => ATP [cytosol] + dCDP [cytosol]. (No5), encoded by NME6.
- 1.9841e-07 prot_P15531 [extracellular] + pmet_HMR_4670 [cytosol] => ATP [cytosol] + dCDP [cytosol]. (No6), encoded by NME1.
- 1.9841e-07 prot_P22392 [extracellular] + pmet_HMR_4670 [cytosol] => ATP [cytosol] + dCDP [cytosol]. (No7), encoded by NME2.
- dADP + dTTP => pmet_HMR_6614 in the cytosol. (arm), encoded by NME1-NME2 or NME3 or NME4 or NME5 or NME7 or NME6 or NME1 or NME2.
- 1.9841e-07 prot_Q13232 [extracellular] + pmet_HMR_6614 [cytosol] => dATP [cytosol] + dTDP [cytosol]. (No1), encoded by NME3.
- dATP + dTDP => pmet_HMR_6614_REV in the cytosol. (reversible) (arm), encoded by NME1-NME2 or NME3 or NME4 or NME5 or NME7 or NME6 or NME1 or NME2.
- 2.0886e-05 prot_Q13232 [extracellular] + pmet_HMR_6614_REV [cytosol] => dADP [cytosol] + dTTP [cytosol]. (reversible) (No1), encoded by NME3.
- ADP + dTTP => pmet_HMR_4635 in the cytosol. (arm), encoded by NME1-NME2 or NME3 or NME4 or NME5 or NME7 or NME6 or NME1 or NME2.
- 1.9841e-07 prot_Q13232 [extracellular] + pmet_HMR_4635 [cytosol] => ATP [cytosol] + dTDP [cytosol]. (No1), encoded by NME3.
- ADP [cytosol] + dTDP [cytosol] + 5.787e-05 prot_P23919 [extracellular] => ATP [cytosol] + dTMP [cytosol]. (No1), encoded by DTYMK.
- dTMP + H2O => pmet_HMR_4056 in the cytosol. (arm), encoded by NT5C2 or NT5C3A or NT5C or NT5E or NT5C3B or RBAK or NT5M.
- 9.6117e-07 prot_P49902 [extracellular] + pmet_HMR_4056 [cytosol] => Pi [cytosol] + thymidine [cytosol]. (No1), encoded by NT5C2.
- Pi + thymidine => pmet_HMR_4485_REV in the cytosol. (reversible) (arm), encoded by TYMP or PNP.
- 3.3875e-05 prot_P19971 [extracellular] + pmet_HMR_4485_REV [cytosol] => 2-deoxy-D-ribose-1-phosphate [cytosol] + thymine [cytosol]. (reversible) (No1), encoded by TYMP.
- 2-deoxy-D-ribose-1-phosphate + thymine => pmet_HMR_4485 in the cytosol. (arm), encoded by TYMP or PNP.
- 3.3875e-05 prot_P19971 [extracellular] + pmet_HMR_4485 [cytosol] => Pi [cytosol] + thymidine [cytosol]. (No1), encoded by TYMP.
- 2.5253e-06 prot_P00491 [extracellular] + pmet_HMR_4485 [cytosol] => Pi [cytosol] + thymidine [cytosol]. (No2), encoded by PNP.
- H+ [cytosol] + NADH [cytosol] + thymine [cytosol] + 0.00024958 prot_Q12882 [extracellular] => dihydrothymine [cytosol] + NAD+ [cytosol]. (No1), encoded by DPYD.
- H+ [cytosol] + NADPH [cytosol] + thymine [cytosol] + 0.00024958 prot_Q12882 [extracellular] => dihydrothymine [cytosol] + NADP+ [cytosol]. (No1), encoded by DPYD.
- 2.5253e-06 prot_P00491 [extracellular] + pmet_HMR_4485_REV [cytosol] => 2-deoxy-D-ribose-1-phosphate [cytosol] + thymine [cytosol]. (reversible) (No2), encoded by PNP.
- 9.6117e-07 prot_Q9H0P0 [extracellular] + pmet_HMR_4056 [cytosol] => Pi [cytosol] + thymidine [cytosol]. (No2), encoded by NT5C3A.
- 4.5687e-05 prot_Q8TCD5 [extracellular] + pmet_HMR_4056 [cytosol] => Pi [cytosol] + thymidine [cytosol]. (No3), encoded by NT5C.
- 9.6117e-07 prot_P21589 [extracellular] + pmet_HMR_4056 [cytosol] => Pi [cytosol] + thymidine [cytosol]. (No4), encoded by NT5E.
- 9.6117e-07 prot_Q969T7 [extracellular] + pmet_HMR_4056 [cytosol] => Pi [cytosol] + thymidine [cytosol]. (No5), encoded by NT5C3B.
- 9.6117e-07 prot_Q9NYW8 [extracellular] + pmet_HMR_4056 [cytosol] => Pi [cytosol] + thymidine [cytosol]. (No6), encoded by RBAK.
- 4.5687e-05 prot_Q9NPB1 [extracellular] + pmet_HMR_4056 [cytosol] => Pi [cytosol] + thymidine [cytosol]. (No7), encoded by NT5M.
- ATP [cytosol] + dTMP [cytosol] + 9.2593e-05 prot_P23919 [extracellular] => ADP [cytosol] + dTDP [cytosol]. (reversible) (No1), encoded by DTYMK.
- dTDP + H+ + PEP => pmet_HMR_6627 in the cytosol. (arm), encoded by PKM or PKLR.
- 2.3501e-07 prot_P14618 [extracellular] + pmet_HMR_6627 [cytosol] => dTTP [cytosol] + pyruvate [cytosol]. (No1), encoded by PKM.
- dTTP + pyruvate => pmet_HMR_6627_REV in the cytosol. (reversible) (arm), encoded by PKM or PKLR.
- 2.3501e-07 prot_P14618 [extracellular] + pmet_HMR_6627_REV [cytosol] => dTDP [cytosol] + H+ [cytosol] + PEP [cytosol]. (reversible) (No1), encoded by PKM.
- ATP + dTDP => pmet_HMR_4635_REV in the cytosol. (reversible) (arm), encoded by NME1-NME2 or NME3 or NME4 or NME5 or NME7 or NME6 or NME1 or NME2.
- 2.0886e-05 prot_Q13232 [extracellular] + pmet_HMR_4635_REV [cytosol] => ADP [cytosol] + dTTP [cytosol]. (reversible) (No1), encoded by NME3.
- 2.0886e-05 prot_O00746 [extracellular] + pmet_HMR_4635_REV [cytosol] => ADP [cytosol] + dTTP [cytosol]. (reversible) (No2), encoded by NME4.
- 2.0886e-05 prot_P56597 [extracellular] + pmet_HMR_4635_REV [cytosol] => ADP [cytosol] + dTTP [cytosol]. (reversible) (No3), encoded by NME5.
- 2.0886e-05 prot_Q9Y5B8 [extracellular] + pmet_HMR_4635_REV [cytosol] => ADP [cytosol] + dTTP [cytosol]. (reversible) (No4), encoded by NME7.
- 2.0886e-05 prot_O75414 [extracellular] + pmet_HMR_4635_REV [cytosol] => ADP [cytosol] + dTTP [cytosol]. (reversible) (No5), encoded by NME6.
- 2.0886e-05 prot_P15531 [extracellular] + pmet_HMR_4635_REV [cytosol] => ADP [cytosol] + dTTP [cytosol]. (reversible) (No6), encoded by NME1.
- 2.0886e-05 prot_P22392 [extracellular] + pmet_HMR_4635_REV [cytosol] => ADP [cytosol] + dTTP [cytosol]. (reversible) (No7), encoded by NME2.
- H+ + PEP + UDP => pmet_HMR_4210 in the cytosol. (arm), encoded by PKM or PKLR.
- 2.3501e-07 prot_P14618 [extracellular] + pmet_HMR_4210 [cytosol] => pyruvate [cytosol] + UTP [cytosol]. (No1), encoded by PKM.
- 2.3501e-07 prot_P30613 [extracellular] + pmet_HMR_4210 [cytosol] => pyruvate [cytosol] + UTP [cytosol]. (No2), encoded by PKLR.
- 2.3501e-07 prot_P30613 [extracellular] + pmet_HMR_6627_REV [cytosol] => dTDP [cytosol] + H+ [cytosol] + PEP [cytosol]. (reversible) (No2), encoded by PKLR.
- 2.3501e-07 prot_P30613 [extracellular] + pmet_HMR_6627 [cytosol] => dTTP [cytosol] + pyruvate [cytosol]. (No2), encoded by PKLR.
- dihydrofolate [cytosol] + dTMP [cytosol] + 5.787e-06 prot_P04818 [extracellular] => 5,10-methylene-THF [cytosol] + dUMP [cytosol]. (reversible) (No1), encoded by TYMS.
- 5,10-methylene-THF [cytosol] + dUMP [cytosol] + 5.787e-06 prot_P04818 [extracellular] => dihydrofolate [cytosol] + dTMP [cytosol]. (No1), encoded by TYMS.
- dUMP + H2O => pmet_HMR_4642 in the cytosol. (arm), encoded by NT5C or NT5M.
- 2.8607e-07 prot_Q8TCD5 [extracellular] + pmet_HMR_4642 [cytosol] => deoxyuridine [cytosol] + Pi [cytosol]. (No1), encoded by NT5C.
- deoxyuridine [cytosol] + dGTP [cytosol] + 5.2411e-05 prot_P04183 [extracellular] => dGDP [cytosol] + dUMP [cytosol] + H+ [cytosol]. (No1), encoded by TK1.
- 2.8607e-07 prot_Q9NPB1 [extracellular] + pmet_HMR_4642 [cytosol] => deoxyuridine [cytosol] + Pi [cytosol]. (No2), encoded by NT5M.
- 1.9841e-07 prot_O00746 [extracellular] + pmet_HMR_4635 [cytosol] => ATP [cytosol] + dTDP [cytosol]. (No2), encoded by NME4.
- 1.9841e-07 prot_P56597 [extracellular] + pmet_HMR_4635 [cytosol] => ATP [cytosol] + dTDP [cytosol]. (No3), encoded by NME5.
- 1.9841e-07 prot_Q9Y5B8 [extracellular] + pmet_HMR_4635 [cytosol] => ATP [cytosol] + dTDP [cytosol]. (No4), encoded by NME7.
- 1.9841e-07 prot_O75414 [extracellular] + pmet_HMR_4635 [cytosol] => ATP [cytosol] + dTDP [cytosol]. (No5), encoded by NME6.
- 1.9841e-07 prot_P15531 [extracellular] + pmet_HMR_4635 [cytosol] => ATP [cytosol] + dTDP [cytosol]. (No6), encoded by NME1.
- 1.9841e-07 prot_P22392 [extracellular] + pmet_HMR_4635 [cytosol] => ATP [cytosol] + dTDP [cytosol]. (No7), encoded by NME2.
- 2.0886e-05 prot_O00746 [extracellular] + pmet_HMR_6614_REV [cytosol] => dADP [cytosol] + dTTP [cytosol]. (reversible) (No2), encoded by NME4.
- 2.0886e-05 prot_P56597 [extracellular] + pmet_HMR_6614_REV [cytosol] => dADP [cytosol] + dTTP [cytosol]. (reversible) (No3), encoded by NME5.
- 2.0886e-05 prot_Q9Y5B8 [extracellular] + pmet_HMR_6614_REV [cytosol] => dADP [cytosol] + dTTP [cytosol]. (reversible) (No4), encoded by NME7.
- 2.0886e-05 prot_O75414 [extracellular] + pmet_HMR_6614_REV [cytosol] => dADP [cytosol] + dTTP [cytosol]. (reversible) (No5), encoded by NME6.
- 2.0886e-05 prot_P15531 [extracellular] + pmet_HMR_6614_REV [cytosol] => dADP [cytosol] + dTTP [cytosol]. (reversible) (No6), encoded by NME1.
- 2.0886e-05 prot_P22392 [extracellular] + pmet_HMR_6614_REV [cytosol] => dADP [cytosol] + dTTP [cytosol]. (reversible) (No7), encoded by NME2.
- 1.9841e-07 prot_O00746 [extracellular] + pmet_HMR_6614 [cytosol] => dATP [cytosol] + dTDP [cytosol]. (No2), encoded by NME4.
- 1.9841e-07 prot_P56597 [extracellular] + pmet_HMR_6614 [cytosol] => dATP [cytosol] + dTDP [cytosol]. (No3), encoded by NME5.
- 1.9841e-07 prot_Q9Y5B8 [extracellular] + pmet_HMR_6614 [cytosol] => dATP [cytosol] + dTDP [cytosol]. (No4), encoded by NME7.
- 1.9841e-07 prot_O75414 [extracellular] + pmet_HMR_6614 [cytosol] => dATP [cytosol] + dTDP [cytosol]. (No5), encoded by NME6.
- 1.9841e-07 prot_P15531 [extracellular] + pmet_HMR_6614 [cytosol] => dATP [cytosol] + dTDP [cytosol]. (No6), encoded by NME1.
- 1.9841e-07 prot_P22392 [extracellular] + pmet_HMR_6614 [cytosol] => dATP [cytosol] + dTDP [cytosol]. (No7), encoded by NME2.
- dADP + dTTP => pmet_HMR_6615 in the mitochondria. (arm), encoded by NME1-NME2 or NME3 or NME4 or NME5 or NME7 or NME6 or NME1 or NME2.
- 1.9841e-07 prot_Q13232 [extracellular] + pmet_HMR_6615 [mitochondria] => dATP [mitochondria] + dTDP [mitochondria]. (No1), encoded by NME3.
- dATP + dTDP => pmet_HMR_6615_REV in the mitochondria. (reversible) (arm), encoded by NME1-NME2 or NME3 or NME4 or NME5 or NME7 or NME6 or NME1 or NME2.
- 2.0886e-05 prot_Q13232 [extracellular] + pmet_HMR_6615_REV [mitochondria] => dADP [mitochondria] + dTTP [mitochondria]. (reversible) (No1), encoded by NME3.
- dADP [mitochondria] + dTDP [mitochondria] + 5.787e-05 prot_P23919 [extracellular] => dATP [mitochondria] + dTMP [mitochondria]. (No1), encoded by DTYMK.
- dATP [mitochondria] + dTMP [mitochondria] + 9.2593e-05 prot_P23919 [extracellular] => dADP [mitochondria] + dTDP [mitochondria]. (reversible) (No1), encoded by DTYMK.
- dTMP + H2O => pmet_HMR_4484 in the mitochondria. (arm), encoded by NT5C2 or NT5C3A or NT5C or NT5E or NT5C3B or RBAK or NT5M.
- 9.6117e-07 prot_P49902 [extracellular] + pmet_HMR_4484 [mitochondria] => Pi [mitochondria] + thymidine [mitochondria]. (No1), encoded by NT5C2.
- 9.6117e-07 prot_Q9H0P0 [extracellular] + pmet_HMR_4484 [mitochondria] => Pi [mitochondria] + thymidine [mitochondria]. (No2), encoded by NT5C3A.
- 4.5687e-05 prot_Q8TCD5 [extracellular] + pmet_HMR_4484 [mitochondria] => Pi [mitochondria] + thymidine [mitochondria]. (No3), encoded by NT5C.
- 9.6117e-07 prot_P21589 [extracellular] + pmet_HMR_4484 [mitochondria] => Pi [mitochondria] + thymidine [mitochondria]. (No4), encoded by NT5E.
- 9.6117e-07 prot_Q969T7 [extracellular] + pmet_HMR_4484 [mitochondria] => Pi [mitochondria] + thymidine [mitochondria]. (No5), encoded by NT5C3B.
- 9.6117e-07 prot_Q9NYW8 [extracellular] + pmet_HMR_4484 [mitochondria] => Pi [mitochondria] + thymidine [mitochondria]. (No6), encoded by RBAK.
- 4.5687e-05 prot_Q9NPB1 [extracellular] + pmet_HMR_4484 [mitochondria] => Pi [mitochondria] + thymidine [mitochondria]. (No7), encoded by NT5M.
- ATP [mitochondria] + dTMP [mitochondria] + 9.2593e-05 prot_P23919 [extracellular] => ADP [mitochondria] + dTDP [mitochondria]. DTMP Kinase in Mitochondria (No1), encoded by DTYMK.
- 2.0886e-05 prot_O00746 [extracellular] + pmet_HMR_6615_REV [mitochondria] => dADP [mitochondria] + dTTP [mitochondria]. (reversible) (No2), encoded by NME4.
- 2.0886e-05 prot_P56597 [extracellular] + pmet_HMR_6615_REV [mitochondria] => dADP [mitochondria] + dTTP [mitochondria]. (reversible) (No3), encoded by NME5.
- 2.0886e-05 prot_Q9Y5B8 [extracellular] + pmet_HMR_6615_REV [mitochondria] => dADP [mitochondria] + dTTP [mitochondria]. (reversible) (No4), encoded by NME7.
- 2.0886e-05 prot_O75414 [extracellular] + pmet_HMR_6615_REV [mitochondria] => dADP [mitochondria] + dTTP [mitochondria]. (reversible) (No5), encoded by NME6.
- 2.0886e-05 prot_P15531 [extracellular] + pmet_HMR_6615_REV [mitochondria] => dADP [mitochondria] + dTTP [mitochondria]. (reversible) (No6), encoded by NME1.
- 2.0886e-05 prot_P22392 [extracellular] + pmet_HMR_6615_REV [mitochondria] => dADP [mitochondria] + dTTP [mitochondria]. (reversible) (No7), encoded by NME2.
- 1.9841e-07 prot_O00746 [extracellular] + pmet_HMR_6615 [mitochondria] => dATP [mitochondria] + dTDP [mitochondria]. (No2), encoded by NME4.
- 1.9841e-07 prot_P56597 [extracellular] + pmet_HMR_6615 [mitochondria] => dATP [mitochondria] + dTDP [mitochondria]. (No3), encoded by NME5.
- 1.9841e-07 prot_Q9Y5B8 [extracellular] + pmet_HMR_6615 [mitochondria] => dATP [mitochondria] + dTDP [mitochondria]. (No4), encoded by NME7.
- 1.9841e-07 prot_O75414 [extracellular] + pmet_HMR_6615 [mitochondria] => dATP [mitochondria] + dTDP [mitochondria]. (No5), encoded by NME6.
- 1.9841e-07 prot_P15531 [extracellular] + pmet_HMR_6615 [mitochondria] => dATP [mitochondria] + dTDP [mitochondria]. (No6), encoded by NME1.
- 1.9841e-07 prot_P22392 [extracellular] + pmet_HMR_6615 [mitochondria] => dATP [mitochondria] + dTDP [mitochondria]. (No7), encoded by NME2.
- dADP + dTTP => pmet_HMR_6616 in the nucleus. (arm), encoded by NME1-NME2 or NME3 or NME4 or NME5 or NME7 or NME6 or NME1 or NME2.
- 1.9841e-07 prot_Q13232 [extracellular] + pmet_HMR_6616 [nucleus] => dATP [nucleus] + dTDP [nucleus]. (No1), encoded by NME3.
- dATP + dTDP => pmet_HMR_6616_REV in the nucleus. (reversible) (arm), encoded by NME1-NME2 or NME3 or NME4 or NME5 or NME7 or NME6 or NME1 or NME2.
- 2.0886e-05 prot_Q13232 [extracellular] + pmet_HMR_6616_REV [nucleus] => dADP [nucleus] + dTTP [nucleus]. (reversible) (No1), encoded by NME3.
- 2.0886e-05 prot_O00746 [extracellular] + pmet_HMR_6616_REV [nucleus] => dADP [nucleus] + dTTP [nucleus]. (reversible) (No2), encoded by NME4.
- 2.0886e-05 prot_P56597 [extracellular] + pmet_HMR_6616_REV [nucleus] => dADP [nucleus] + dTTP [nucleus]. (reversible) (No3), encoded by NME5.
- 2.0886e-05 prot_Q9Y5B8 [extracellular] + pmet_HMR_6616_REV [nucleus] => dADP [nucleus] + dTTP [nucleus]. (reversible) (No4), encoded by NME7.
- 2.0886e-05 prot_O75414 [extracellular] + pmet_HMR_6616_REV [nucleus] => dADP [nucleus] + dTTP [nucleus]. (reversible) (No5), encoded by NME6.
- 2.0886e-05 prot_P15531 [extracellular] + pmet_HMR_6616_REV [nucleus] => dADP [nucleus] + dTTP [nucleus]. (reversible) (No6), encoded by NME1.
- 2.0886e-05 prot_P22392 [extracellular] + pmet_HMR_6616_REV [nucleus] => dADP [nucleus] + dTTP [nucleus]. (reversible) (No7), encoded by NME2.
- 1.9841e-07 prot_O00746 [extracellular] + pmet_HMR_6616 [nucleus] => dATP [nucleus] + dTDP [nucleus]. (No2), encoded by NME4.
- 1.9841e-07 prot_P56597 [extracellular] + pmet_HMR_6616 [nucleus] => dATP [nucleus] + dTDP [nucleus]. (No3), encoded by NME5.
- 1.9841e-07 prot_Q9Y5B8 [extracellular] + pmet_HMR_6616 [nucleus] => dATP [nucleus] + dTDP [nucleus]. (No4), encoded by NME7.
- 1.9841e-07 prot_O75414 [extracellular] + pmet_HMR_6616 [nucleus] => dATP [nucleus] + dTDP [nucleus]. (No5), encoded by NME6.
- 1.9841e-07 prot_P15531 [extracellular] + pmet_HMR_6616 [nucleus] => dATP [nucleus] + dTDP [nucleus]. (No6), encoded by NME1.
- 1.9841e-07 prot_P22392 [extracellular] + pmet_HMR_6616 [nucleus] => dATP [nucleus] + dTDP [nucleus]. (No7), encoded by NME2.
- H2O + dGTP + 4.2735e-07 prot_Q9BY32 => H+ + PPi + dGMP in the extracellular. 2-Deoxyguanosine 5-Triphosphate Pyrophosphohydrolase (No1), encoded by ITPA.
- H+ + PPi + dGMP + 4.2735e-07 prot_Q9BY32 => H2O + dGTP in the extracellular. 2-Deoxyguanosine 5-Triphosphate Pyrophosphohydrolase (reversible) (No1), encoded by ITPA.
- H2O + dTDP + 2.0949e-07 prot_P49961 => H+ + Pi + dTMP in the extracellular. DTDP Diphosphohydrolase (No1), encoded by ENTPD1.
- H+ + Pi + dTMP + 2.0949e-07 prot_P49961 => H2O + dTDP in the extracellular. DTDP Diphosphohydrolase (reversible) (No1), encoded by ENTPD1.
- H+ + Pi + dTDP + 2.0949e-07 prot_P49961 => H2O + dTTP in the extracellular. DTTP Nucleotidohydrolase (reversible) (No1), encoded by ENTPD1.
- H2O + dTTP + 9.7775e-08 prot_P49961 => H+ + Pi + dTDP in the extracellular. DTTP Nucleotidohydrolase (No1), encoded by ENTPD1.

Subsystem: Pyrimidine metabolism